Biosynthesis of siderophore group nonribosomal peptides in Pectobacterium carotovorum subsp. carotovorum (strain PC1)
Subsystem of Path2Models BMID000000141221, a genome-scale metabolic model of Pectobacterium carotovorum subsp. carotovorum (strain PC1). It holds 3 reactions and 4 genes.
The model assigns no subsystems; reactions are grouped by the KEGG pathway of their KEGG reaction, so a group may be only a fragment of its pathway. Arrows are two-way because the pipeline did not curate directions.

1. chorismate hydroxymutase (MNXR3070_i), EC 5.4.4.2, 5.4.99.6
   chorismate(2-) ⇌ isochorismate(2-)  (intracellular)
   Genes: PC1_0462 or PC1_1110
   KEGG R01717

2. Isochorismate pyruvate-hydrolase (MNXR3071_i), EC 3.3.2.1
   H2O + isochorismate(2-) ⇌ 2,3-dihydroxy-2,3-dihydrobenzoate + pyruvate  (intracellular)
   Genes: PC1_0464
   KEGG R03037

3. 2,3-dihydro-2,3-dihydroxybenzoate:NAD+ oxidoreductase (MNXR1542_i), EC 1.3.1.28
   H(+) + NADH(2-) + 2,3-dihydroxybenzoate ⇌ 2,3-dihydroxy-2,3-dihydrobenzoate + NAD(+)  (intracellular)
   Genes: PC1_0466
   KEGG R01505

Genes: PC1_0462, PC1_1110, PC1_0466, PC1_0464